One subsystem of K_pneumonieae_rBioNet (opencobra/cobratoolbox), a genome-scale metabolic model of Klebsiella pneumoniae subsp. pneumoniae MGH 78578: 240 reactions and 6 genes (part 1 of 2).

1. 23cAMP transport via diffusion (extracellular to periplasm)
   2',3'-Cyclic AMP [extracellular space] ⇌ 2',3'-Cyclic AMP [periplasm]
   Genes: KPN_00282 or KPN_02636 or KPN_02430 or KPN_00956 or KPN_01445

2. 23cCMP transport via diffusion (extracellular to periplasm)
   2',3'-Cyclic CMP [extracellular space] ⇌ 2',3'-Cyclic CMP [periplasm]
   Genes: KPN_00282 or KPN_02636 or KPN_02430 or KPN_00956 or KPN_01445

3. 23cGMP transport via diffusion (extracellular to periplasm)
   2',3'-Cyclic GMP [extracellular space] ⇌ 2',3'-Cyclic GMP [periplasm]
   Genes: KPN_00282 or KPN_02636 or KPN_02430 or KPN_00956 or KPN_01445

4. 23cUMP transport via diffusion (extracellular to periplasm)
   2',3'-Cyclic UMP [extracellular space] ⇌ 2',3'-Cyclic UMP [periplasm]
   Genes: KPN_00282 or KPN_02636 or KPN_02430 or KPN_00956 or KPN_01445

5. 2,3-diaminopropionate transport via diffusion
   2,3-diaminopropionate [extracellular space] ⇌ 2,3-diaminopropionate [periplasm]
   Genes: KPN_00282 or KPN_02636 or KPN_02430 or KPN_00956 or KPN_01445

6. meso-2,6-Diaminoheptanedioate transport via diffusion (extracellular to periplasm)
   meso-2,6-Diaminoheptanedioate [extracellular space] ⇌ meso-2,6-Diaminoheptanedioate [periplasm]
   Genes: KPN_00282 or KPN_02636 or KPN_02430 or KPN_00956 or KPN_01445

7. dihydroxyphenylacetaldehyde transport via diffusion (extracellular to periplasm)
   3,4-Dihydroxyphenylacetaldehyde [extracellular space] ⇌ 3,4-Dihydroxyphenylacetaldehyde [periplasm]
   Genes: KPN_00282 or KPN_02636 or KPN_02430 or KPN_00956 or KPN_01445

8. 3AMP transport via diffusion (extracellular to periplasm)
   3'-AMP [extracellular space] ⇌ 3'-AMP [periplasm]
   Genes: KPN_00282 or KPN_02636 or KPN_02430 or KPN_00956 or KPN_01445

9. 3CMP transport via diffusion (extracellular to periplasm)
   3'-cmp [extracellular space] ⇌ 3'-cmp [periplasm]
   Genes: KPN_00282 or KPN_02636 or KPN_02430 or KPN_00956 or KPN_01445

10. 3GMP transport via diffusion (extracellular to periplasm)
   3'-GMP [extracellular space] ⇌ 3'-GMP [periplasm]
   Genes: KPN_00282 or KPN_02636 or KPN_02430 or KPN_00956 or KPN_01445

11. LalaDgluMdap (tripeptide) transport via diffusion (extracellular to periplasm)
   L-alanine-D-glutamate-meso-2,6-diaminoheptanedioate [extracellular space] ⇌ L-alanine-D-glutamate-meso-2,6-diaminoheptanedioate [periplasm]
   Genes: KPN_00282 or KPN_02636 or KPN_02430 or KPN_00956 or KPN_01445

12. 3UMP transport via diffusion (extracellular to periplasm)
   3'-UMP [extracellular space] ⇌ 3'-UMP [periplasm]
   Genes: KPN_00282 or KPN_02636 or KPN_02430 or KPN_00956 or KPN_01445

13. 4-hydroxyphenylacetaldehyde transport via diffusion (extracellular to periplasm)
   4-Hydroxyphenylacetaldehyde [extracellular space] ⇌ 4-Hydroxyphenylacetaldehyde [periplasm]
   Genes: KPN_00282 or KPN_02636 or KPN_02430 or KPN_00956 or KPN_01445

14. LalaDgluMdapDala (pentapeptide) transport via diffusion (extracellular to periplasm)
   L-alanine-D-glutamate-meso-2,6-diaminoheptanedioate-D-alanine [extracellular space] ⇌ L-alanine-D-glutamate-meso-2,6-diaminoheptanedioate-D-alanine [periplasm]
   Genes: KPN_00282 or KPN_02636 or KPN_02430 or KPN_00956 or KPN_01445

15. 5-Dehydro-D-gluconate transport via diffusion (extracellular to periplasm)
   5-Dehydro-D-gluconate [extracellular space] ⇌ 5-Dehydro-D-gluconate [periplasm]
   Genes: KPN_00282 or KPN_02636 or KPN_02430 or KPN_00956 or KPN_01445

16. 4-aminobutyrate transport via diffusion (extracellular to periplasm)
   4-Aminobutanoate [extracellular space] → 4-Aminobutanoate [periplasm]
   Genes: KPN_00282 or KPN_02636 or KPN_02430 or KPN_00956 or KPN_01445

17. acetaldehyde transport via diffusion (extracellular to periplasm)
   Acetaldehyde [extracellular space] ⇌ Acetaldehyde [periplasm]
   Genes: KPN_00282 or KPN_02636 or KPN_02430 or KPN_00956 or KPN_01445

18. N-acetyl-D-galactosamine 1-phosphate transport via diffusion (extracellular to periplasm)
   N-Acetyl-D-galactosamine 1-phosphate [extracellular space] ⇌ N-Acetyl-D-galactosamine 1-phosphate [periplasm]
   Genes: KPN_00282 or KPN_02636 or KPN_02430 or KPN_00956 or KPN_01445

19. N-acetyl-D-galactosamine transport via diffusion (extracellular to periplasm)
   N-Acetyl-D-galactosamine [extracellular space] ⇌ N-Acetyl-D-galactosamine [periplasm]
   Genes: KPN_00282 or KPN_02636 or KPN_02430 or KPN_00956 or KPN_01445

20. N-acetyl-D-glucosamine 1-phosphate transport via diffusion (extracellular to periplasm)
   N-Acetyl-D-glucosamine 1-phosphate [extracellular space] ⇌ N-Acetyl-D-glucosamine 1-phosphate [periplasm]
   Genes: KPN_00282 or KPN_02636 or KPN_02430 or KPN_00956 or KPN_01445

21. N-Acetyl-D-glucosamine transport via diffusion (extracellular to periplasm)
   N-Acetyl-D-glucosamine [extracellular space] ⇌ N-Acetyl-D-glucosamine [periplasm]
   Genes: KPN_00282 or KPN_02636 or KPN_02430 or KPN_00956 or KPN_01445

22. N-acetyl-D-mannosamine transport via diffusion (extracellular to periplasm)
   N-Acetyl-D-mannosamine [extracellular space] → N-Acetyl-D-mannosamine [periplasm]
   Genes: KPN_00282 or KPN_02636 or KPN_02430 or KPN_00956 or KPN_01445

23. N-acetylmuramate transport via diffusion (extracellular to periplasm)
   N-Acetylmuramate [extracellular space] → N-Acetylmuramate [periplasm]
   Genes: KPN_00282 or KPN_02636 or KPN_02430 or KPN_00956 or KPN_01445

24. O-Acetyl-L-serine transport via diffusion (extracellular to periplasm)
   O-Acetyl-L-serine [extracellular space] ⇌ O-Acetyl-L-serine [periplasm]
   Genes: KPN_00282 or KPN_02636 or KPN_02430 or KPN_00956 or KPN_01445

25. Acetate transport via diffusion (extracellular to periplasm)
   Acetate [extracellular space] ⇌ Acetate [periplasm]
   Genes: KPN_00282 or KPN_02636 or KPN_02430 or KPN_00956 or KPN_01445

26. adenine transport via diffusion (extracellular to periplasm)
   Adenine [extracellular space] ⇌ Adenine [periplasm]
   Genes: KPN_00282 or KPN_02636 or KPN_02430 or KPN_00956 or KPN_01445

27. agmatine transport via diffusion (extracellular to periplasm)
   Agmatine [extracellular space] ⇌ Agmatine [periplasm]
   Genes: KPN_00282 or KPN_02636 or KPN_02430 or KPN_00956 or KPN_01445

28. alpha-ketoglutarate transport via diffusion (extracellular to periplasm)
   2-Oxoglutarate [extracellular space] → 2-Oxoglutarate [periplasm]
   Genes: KPN_00282 or KPN_02636 or KPN_02430 or KPN_00956 or KPN_01445

29. D-alanyl-D-alanine (DalaDala) transport via diffusion (extracellular to periplasm)
   D-Alanyl-D-alanine [extracellular space] ⇌ D-Alanyl-D-alanine [periplasm]
   Genes: KPN_00282 or KPN_02636 or KPN_02430 or KPN_00956 or KPN_01445

30. L-alanine transport via diffusion (extracellular to periplasm)
   L-Alanine [extracellular space] ⇌ L-Alanine [periplasm]
   Genes: KPN_00282 or KPN_02636 or KPN_02430 or KPN_00956 or KPN_01445

31. Allose transport via diffusion (extracellular to periplasm)
   D-Allose [extracellular space] ⇌ D-Allose [periplasm]
   Genes: KPN_00282 or KPN_02636 or KPN_02430 or KPN_00956 or KPN_01445

32. AMP transport via diffusion (extracellular to periplasm)
   AMP [extracellular space] ⇌ AMP [periplasm]
   Genes: KPN_00282 or KPN_02636 or KPN_02430 or KPN_00956 or KPN_01445

33. GlcNAc-anhMurNAc transport via diffusion (extracellular to periplasm)
   N-Acetyl-D-glucosamine(anhydrous)N-Acetylmuramic acid [extracellular space] ⇌ N-Acetyl-D-glucosamine(anhydrous)N-Acetylmuramic acid [periplasm]
   Genes: KPN_00282 or KPN_02636 or KPN_02430 or KPN_00956 or KPN_01445

34. L-arabinose transport via diffusion (extracellular to periplasm)
   L-Arabinose [extracellular space] ⇌ L-Arabinose [periplasm]
   Genes: KPN_00282 or KPN_02636 or KPN_02430 or KPN_00956 or KPN_01445

35. L-arginine transport via diffusion (extracellular to periplasm)
   L-Arginine [extracellular space] ⇌ L-Arginine [periplasm]
   Genes: KPN_00282 or KPN_02636 or KPN_02430 or KPN_00956 or KPN_01445

36. L-ascorbate transport via diffusion (extracellular to periplasm)
   L-Ascorbate [extracellular space] ⇌ L-Ascorbate [periplasm]
   Genes: KPN_00282 or KPN_02636 or KPN_02430 or KPN_00956 or KPN_01445

37. L-asparagine transport via diffusion (extracellular to periplasm)
   L-Asparagine [extracellular space] ⇌ L-Asparagine [periplasm]
   Genes: KPN_00282 or KPN_02636 or KPN_02430 or KPN_00956 or KPN_01445

38. arsenite transport via diffusion (extracellular to periplasm)
   arsenite [extracellular space] ⇌ arsenite [periplasm]
   Genes: KPN_00282 or KPN_02636 or KPN_02430 or KPN_00956 or KPN_01445

39. L-aspartate transport via diffusion (extracellular to periplasm)
   L-Aspartate [extracellular space] ⇌ L-Aspartate [periplasm]
   Genes: KPN_00282 or KPN_02636 or KPN_02430 or KPN_00956 or KPN_01445

40. beta-alanine transport via diffusion (extracellular to periplasm)
   beta-Alanine [extracellular space] ⇌ beta-Alanine [periplasm]
   Genes: KPN_00282 or KPN_02636 or KPN_02430 or KPN_00956 or KPN_01445

41. butanesulfonate transport via diffusion (extracellular to periplasm)
   butanesulfonate [extracellular space] ⇌ butanesulfonate [periplasm]
   Genes: KPN_00282 or KPN_02636 or KPN_02430 or KPN_00956 or KPN_01445

42. Butyrate transport via diffusion (extracellular to periplasm)
   Butyrate (n-C4:0) [extracellular space] ⇌ Butyrate (n-C4:0) [periplasm]
   Genes: KPN_00282 or KPN_02636 or KPN_02430 or KPN_00956 or KPN_01445

43. calcium (Ca+2) transport via diffusion (extracellular to periplasm), EC 3.6.3.8
   Calcium [extracellular space] ⇌ Calcium [periplasm]
   Genes: KPN_00282 or KPN_02636 or KPN_02430 or KPN_00956 or KPN_01445

44. cadmium (Cd+2) transport via diffusion (extracellular to periplasm)
   Cadmium [extracellular space] ⇌ Cadmium [periplasm]
   Genes: KPN_00282 or KPN_02636 or KPN_02430 or KPN_00956 or KPN_01445

45. L-Cysteinylglycine transport via diffusion (extracellular to periplasm)
   Cys-Gly [extracellular space] ⇌ Cys-Gly [periplasm]
   Genes: KPN_00282 or KPN_02636 or KPN_02430 or KPN_00956 or KPN_01445

46. choline transport via diffusion (extracellular to periplasm)
   Choline [extracellular space] ⇌ Choline [periplasm]
   Genes: KPN_00282 or KPN_02636 or KPN_02430 or KPN_00956 or KPN_01445

47. chloride (Cl-1) transport via diffusion (extracellular to periplasm)
   Chloride [extracellular space] ⇌ Chloride [periplasm]
   Genes: KPN_00282 or KPN_02636 or KPN_02430 or KPN_00956 or KPN_01445

48. CMP transport via diffusion (extracellular to periplasm)
   CMP [extracellular space] ⇌ CMP [periplasm]
   Genes: KPN_00282 or KPN_02636 or KPN_02430 or KPN_00956 or KPN_01445

49. CO2 transport via diffusion (extracellular to periplasm)
   CO2 [extracellular space] ⇌ CO2 [periplasm]
   Genes: KPN_00282 or KPN_02636 or KPN_02430 or KPN_00956 or KPN_01445

50. cobalt (Co+2) transport via diffusion (extracellular to periplasm)
   Co2+ [extracellular space] ⇌ Co2+ [periplasm]
   Genes: KPN_00282 or KPN_02636 or KPN_02430 or KPN_00956 or KPN_01445

51. L-carnitine transport via diffusion (extracellular to periplasm)
   L-Carnitine [extracellular space] ⇌ L-Carnitine [periplasm]
   Genes: KPN_00282 or KPN_02636 or KPN_02430 or KPN_00956 or KPN_01445

52. cytosine transport via diffusion (extracellular to periplasm)
   Cytosine [extracellular space] ⇌ Cytosine [periplasm]
   Genes: KPN_00282 or KPN_02636 or KPN_02430 or KPN_00956 or KPN_01445

53. copper (Cu+2) transport via diffusion (extracellular to periplasm)
   Cu2+ [extracellular space] ⇌ Cu2+ [periplasm]
   Genes: KPN_00282 or KPN_02636 or KPN_02430 or KPN_00956 or KPN_01445

54. copper (Cu+1) transport via diffusion (extracellular to periplasm)
   Cu+ [extracellular space] ⇌ Cu+ [periplasm]
   Genes: KPN_00282 or KPN_02636 or KPN_02430 or KPN_00956 or KPN_01445

55. Cyanide transport via diffusion (extracellular to periplasm)
   Hydrogen cyanide [extracellular space] ⇌ Hydrogen cyanide [periplasm]
   Genes: KPN_00282 or KPN_02636 or KPN_02430 or KPN_00956 or KPN_01445

56. Cyanate transport via diffusion (extracellular to periplasm)
   Cyanate [extracellular space] ⇌ Cyanate [periplasm]
   Genes: KPN_00282 or KPN_02636 or KPN_02430 or KPN_00956 or KPN_01445

57. D-cysteine transport via diffusion (extracellular to periplasm)
   D-Cysteine [extracellular space] ⇌ D-Cysteine [periplasm]
   Genes: KPN_00282 or KPN_02636 or KPN_02430 or KPN_00956 or KPN_01445

58. L-cysteine transport via diffusion (extracellular to periplasm)
   L-Cysteine [extracellular space] ⇌ L-Cysteine [periplasm]
   Genes: KPN_00282 or KPN_02636 or KPN_02430 or KPN_00956 or KPN_01445

59. cytidine transport via diffusion (extracellular to periplasm)
   Cytidine [extracellular space] ⇌ Cytidine [periplasm]
   Genes: KPN_00282 or KPN_02636 or KPN_02430 or KPN_00956 or KPN_01445

60. D-Alanine transport via diffusion (extracellular to periplasm)
   D-Alanine [extracellular space] ⇌ D-Alanine [periplasm]
   Genes: KPN_00282 or KPN_02636 or KPN_02430 or KPN_00956 or KPN_01445

61. dAMP transport via diffusion (extracellular to periplasm)
   dAMP [extracellular space] ⇌ dAMP [periplasm]
   Genes: KPN_00282 or KPN_02636 or KPN_02430 or KPN_00956 or KPN_01445

62. 1,5-Diaminopentane transport via diffusion (extracellular to periplasm)
   1,5-Diaminopentane [extracellular space] ⇌ 1,5-Diaminopentane [periplasm]
   Genes: KPN_00282 or KPN_02636 or KPN_02430 or KPN_00956 or KPN_01445

63. Decanoate transport via diffusion (extracellular to periplasm)
   Decanoate (n-C10:0) [extracellular space] → Decanoate (n-C10:0) [periplasm]
   Genes: KPN_00282 or KPN_02636 or KPN_02430 or KPN_00956 or KPN_01445

64. dCMP transport via diffusion (extracellular to periplasm)
   dCMP [extracellular space] ⇌ dCMP [periplasm]
   Genes: KPN_00282 or KPN_02636 or KPN_02430 or KPN_00956 or KPN_01445

65. 2-dehydro-3-deoxy-D-gluconate transport via diffusion (extracellular to periplasm)
   2-Dehydro-3-deoxy-D-gluconate [extracellular space] ⇌ 2-Dehydro-3-deoxy-D-gluconate [periplasm]
   Genes: KPN_00282 or KPN_02636 or KPN_02430 or KPN_00956 or KPN_01445

66. dGMP transport via diffusion (extracellular to periplasm)
   dGMP [extracellular space] ⇌ dGMP [periplasm]
   Genes: KPN_00282 or KPN_02636 or KPN_02430 or KPN_00956 or KPN_01445

67. deoxyguanosine transport via diffusion (extracellular to periplasm)
   Deoxyguanosine [extracellular space] ⇌ Deoxyguanosine [periplasm]
   Genes: KPN_00282 or KPN_02636 or KPN_02430 or KPN_00956 or KPN_01445

68. Dihydroxyacetone transport via diffusion (extracellular to periplasm)
   Dihydroxyacetone [extracellular space] ⇌ Dihydroxyacetone [periplasm]
   Genes: KPN_00282 or KPN_02636 or KPN_02430 or KPN_00956 or KPN_01445

69. dIMP transport via diffusion (extracellular to periplasm)
   dIMP [extracellular space] ⇌ dIMP [periplasm]
   Genes: KPN_00282 or KPN_02636 or KPN_02430 or KPN_00956 or KPN_01445

70. deoxyinosine transport via diffusion (extracellular to periplasm)
   Deoxyinosine [extracellular space] ⇌ Deoxyinosine [periplasm]
   Genes: KPN_00282 or KPN_02636 or KPN_02430 or KPN_00956 or KPN_01445

71. Dimethyl sulfoxide transport via diffusion (extracellular to periplasm)
   Dimethyl sulfoxide [extracellular space] ⇌ Dimethyl sulfoxide [periplasm]
   Genes: KPN_00282 or KPN_02636 or KPN_02430 or KPN_00956 or KPN_01445

72. Dimethyl sulfide transport via diffusion (extracellular to periplasm)
   Dimethyl sulfide [extracellular space] ⇌ Dimethyl sulfide [periplasm]
   Genes: KPN_00282 or KPN_02636 or KPN_02430 or KPN_00956 or KPN_01445

73. dopamine transport via diffusion (extracellular to periplasm)
   Dopamine [extracellular space] ⇌ Dopamine [periplasm]
   Genes: KPN_00282 or KPN_02636 or KPN_02430 or KPN_00956 or KPN_01445

74. D-serine transport via diffusion (extracellular to periplasm)
   D-Serine [extracellular space] ⇌ D-Serine [periplasm]
   Genes: KPN_00282 or KPN_02636 or KPN_02430 or KPN_00956 or KPN_01445

75. dTMP transport via diffusion (extracellular to periplasm)
   dTMP [extracellular space] ⇌ dTMP [periplasm]
   Genes: KPN_00282 or KPN_02636 or KPN_02430 or KPN_00956 or KPN_01445

76. dUMP transport via diffusion (extracellular to periplasm)
   dUMP [extracellular space] ⇌ dUMP [periplasm]
   Genes: KPN_00282 or KPN_02636 or KPN_02430 or KPN_00956 or KPN_01445

77. D-lactate transport via diffusion (extracellular to periplasm)
   D-Lactate [extracellular space] ⇌ D-Lactate [periplasm]
   Genes: KPN_00282 or KPN_02636 or KPN_02430 or KPN_00956 or KPN_01445

78. ethanolamine transport via diffusion (extracellular)
   Ethanolamine [extracellular space] ⇌ Ethanolamine [periplasm]
   Genes: KPN_00282 or KPN_02636 or KPN_02430 or KPN_00956 or KPN_01445

79. ethanesulfonate transport via diffusion (extracellular to periplasm)
   ethanesulfonate [extracellular space] ⇌ ethanesulfonate [periplasm]
   Genes: KPN_00282 or KPN_02636 or KPN_02430 or KPN_00956 or KPN_01445

80. ethanol transport via diffusion (extracellular to periplasm)
   Ethanol [extracellular space] ⇌ Ethanol [periplasm]
   Genes: KPN_00282 or KPN_02636 or KPN_02430 or KPN_00956 or KPN_01445

81. fructose 6-phosphate transport via diffusion (extracellular to periplasm)
   D-Fructose 6-phosphate [extracellular space] ⇌ D-Fructose 6-phosphate [periplasm]
   Genes: KPN_00282 or KPN_02636 or KPN_02430 or KPN_00956 or KPN_01445

82. formaldehyde transport via diffusion (extracellular to periplasm)
   Formaldehyde [extracellular space] ⇌ Formaldehyde [periplasm]
   Genes: KPN_00282 or KPN_02636 or KPN_02430 or KPN_00956 or KPN_01445

83. iron (II) transport via diffusion (extracellular to periplasm)
   Fe2+ [extracellular space] ⇌ Fe2+ [periplasm]
   Genes: KPN_00282 or KPN_02636 or KPN_02430 or KPN_00956 or KPN_01445

84. iron (III) transport via diffusion (extracellular to periplasm)
   Fe3+ [extracellular space] ⇌ Fe3+ [periplasm]
   Genes: KPN_00282 or KPN_02636 or KPN_02430 or KPN_00956 or KPN_01445

85. formate transport via diffusion (extracellular to periplasm)
   Formate [extracellular space] → Formate [periplasm]
   Genes: KPN_00282 or KPN_02636 or KPN_02430 or KPN_00956 or KPN_01445

86. fructoselysine transporter via diffusion (extracellular)
   fructoselysine [extracellular space] ⇌ fructoselysine [periplasm]
   Genes: KPN_00282 or KPN_02636 or KPN_02430 or KPN_00956 or KPN_01445

87. D-fructuronate transport via diffusion (extracellular)
   D-Fructuronate [extracellular space] ⇌ D-Fructuronate [periplasm]
   Genes: KPN_00282 or KPN_02636 or KPN_02430 or KPN_00956 or KPN_01445

88. D-fructose transport via diffusion (extracellular to periplasm)
   D-Fructose [extracellular space] ⇌ D-Fructose [periplasm]
   Genes: KPN_00282 or KPN_02636 or KPN_02430 or KPN_00956 or KPN_01445

89. L-fucose transport via diffusion (extracellular to periplasm)
   L-Fucose [extracellular space] ⇌ L-Fucose [periplasm]
   Genes: KPN_00282 or KPN_02636 or KPN_02430 or KPN_00956 or KPN_01445

90. Fumarate transport via diffusion (extracellular to periplasm)
   Fumarate [extracellular space] → Fumarate [periplasm]
   Genes: KPN_00282 or KPN_02636 or KPN_02430 or KPN_00956 or KPN_01445

91. D-glucose 1-phosphate transport via diffusion
   D-Glucose 1-phosphate [extracellular space] ⇌ D-Glucose 1-phosphate [periplasm]
   Genes: KPN_00282 or KPN_02636 or KPN_02430 or KPN_00956 or KPN_01445

92. glycero-3-phosphocholine transport via diffusion (extracellular to periplasm)
   sn-Glycero-3-phosphocholine [extracellular space] ⇌ sn-Glycero-3-phosphocholine [periplasm]
   Genes: KPN_00282 or KPN_02636 or KPN_02430 or KPN_00956 or KPN_01445

93. glycero-3-phosphoethanolamine transport via diffusion (extracellular to periplasm)
   sn-Glycero-3-phosphoethanolamine [extracellular space] ⇌ sn-Glycero-3-phosphoethanolamine [periplasm]
   Genes: KPN_00282 or KPN_02636 or KPN_02430 or KPN_00956 or KPN_01445

94. glycerophoglycerol transport via diffusion (extracellular to periplasm)
   Glycerophosphoglycerol [extracellular space] ⇌ Glycerophosphoglycerol [periplasm]
   Genes: KPN_00282 or KPN_02636 or KPN_02430 or KPN_00956 or KPN_01445

95. glycero-3-phospho-1-inositol transport via diffusion (extracellular to periplasm)
   sn-Glycero-3-phospho-1-inositol [extracellular space] ⇌ sn-Glycero-3-phospho-1-inositol [periplasm]
   Genes: KPN_00282 or KPN_02636 or KPN_02430 or KPN_00956 or KPN_01445

96. glycerophosphserine transport via diffusion (extracellular to periplasm)
   Glycerophosphoserine [extracellular space] ⇌ Glycerophosphoserine [periplasm]
   Genes: KPN_00282 or KPN_02636 or KPN_02430 or KPN_00956 or KPN_01445

97. glucose 6-phosphate transport via diffusion (extracellular to periplasm)
   D-Glucose 6-phosphate [extracellular space] ⇌ D-Glucose 6-phosphate [periplasm]
   Genes: KPN_00282 or KPN_02636 or KPN_02430 or KPN_00956 or KPN_01445

98. D-galactose 1-phosphate transport via diffusion (extracellular to periplasm)
   alpha-D-Galactose 1-phosphate [extracellular space] ⇌ alpha-D-Galactose 1-phosphate [periplasm]
   Genes: KPN_00282 or KPN_02636 or KPN_02430 or KPN_00956 or KPN_01445

99. beta D-galactose transport via diffusion (extracellular to periplasm)
   beta D-Galactose [extracellular space] ⇌ beta D-Galactose [periplasm]
   Genes: KPN_00282 or KPN_02636 or KPN_02430 or KPN_00956 or KPN_01445

100. L-galactonate transport via diffusion (extracellular to periplasm)
   L-Galactonate [extracellular space] ⇌ L-Galactonate [periplasm]
   Genes: KPN_00282 or KPN_02636 or KPN_02430 or KPN_00956 or KPN_01445

101. D-galactonate transport via diffusion (extracellular to periplasm)
   D-Galactonate [extracellular space] ⇌ D-Galactonate [periplasm]
   Genes: KPN_00282 or KPN_02636 or KPN_02430 or KPN_00956 or KPN_01445

102. D-galactarte transport via diffusion (extracellular to periplasm)
   D-Galactarate [extracellular space] ⇌ D-Galactarate [periplasm]
   Genes: KPN_00282 or KPN_02636 or KPN_02430 or KPN_00956 or KPN_01445

103. Galactitol transport via diffusion (extracellular to periplasm)
   Galactitol [extracellular space] ⇌ Galactitol [periplasm]
   Genes: KPN_00282 or KPN_02636 or KPN_02430 or KPN_00956 or KPN_01445

104. D-galacturonate transport via diffusion (extracellular to periplasm)
   D-Galacturonate [extracellular space] ⇌ D-Galacturonate [periplasm]
   Genes: KPN_00282 or KPN_02636 or KPN_02430 or KPN_00956 or KPN_01445

105. D-galactose transport via diffusion (extracellular to periplasm)
   D-Galactose [extracellular space] ⇌ D-Galactose [periplasm]
   Genes: KPN_00282 or KPN_02636 or KPN_02430 or KPN_00956 or KPN_01445

106. D-glucosamine 6-phosphate transport via diffusion (extracellular to periplasm)
   D-Glucosamine 6-phosphate [extracellular space] ⇌ D-Glucosamine 6-phosphate [periplasm]
   Genes: KPN_00282 or KPN_02636 or KPN_02430 or KPN_00956 or KPN_01445

107. D-glucosamine transport via diffusion (extracellular to periplasm)
   D-Glucosamine [extracellular space] ⇌ D-Glucosamine [periplasm]
   Genes: KPN_00282 or KPN_02636 or KPN_02430 or KPN_00956 or KPN_01445

108. GDP transport via diffusion (extracellular to periplasm)
   GDP [extracellular space] ⇌ GDP [periplasm]
   Genes: KPN_00282 or KPN_02636 or KPN_02430 or KPN_00956 or KPN_01445

109. D-gluconate transport via diffusion (extracellular to periplasm)
   D-Gluconate [extracellular space] ⇌ D-Gluconate [periplasm]
   Genes: KPN_00282 or KPN_02636 or KPN_02430 or KPN_00956 or KPN_01445

110. D-glucarate transport via diffusion (extracellular to periplasm)
   D-Glucarate [extracellular space] ⇌ D-Glucarate [periplasm]
   Genes: KPN_00282 or KPN_02636 or KPN_02430 or KPN_00956 or KPN_01445

111. D-glucuronate 1-phosphate transport via diffusion (extracellular to periplasm)
   D-Glucuronate 1-phosphate [extracellular space] ⇌ D-Glucuronate 1-phosphate [periplasm]
   Genes: KPN_00282 or KPN_02636 or KPN_02430 or KPN_00956 or KPN_01445

112. D-glucuronat transport via diffusion (extracellular to periplasm)
   D-Glucuronate [extracellular space] ⇌ D-Glucuronate [periplasm]
   Genes: KPN_00282 or KPN_02636 or KPN_02430 or KPN_00956 or KPN_01445

113. glucose transport via diffusion (extracellular to periplasm)
   D-Glucose [extracellular space] ⇌ D-Glucose [periplasm]
   Genes: KPN_00282 or KPN_02636 or KPN_02430 or KPN_00956 or KPN_01445

114. L-glutamine transport via diffusion (extracellular to periplasm)
   L-Glutamine [extracellular space] ⇌ L-Glutamine [periplasm]
   Genes: KPN_00282 or KPN_02636 or KPN_02430 or KPN_00956 or KPN_01445

115. L-glutamate transport via diffusion (extracellular to periplasm)
   L-Glutamate [extracellular space] ⇌ L-Glutamate [periplasm]
   Genes: KPN_00282 or KPN_02636 or KPN_02430 or KPN_00956 or KPN_01445

116. Glyceraldehyde transport via diffusion (extracellular to periplasm)
   D-Glyceraldehyde [extracellular space] ⇌ D-Glyceraldehyde [periplasm]
   Genes: KPN_00282 or KPN_02636 or KPN_02430 or KPN_00956 or KPN_01445

117. Glycine betaine transport via diffusion (extracellular to periplasm)
   Glycine betaine [extracellular space] ⇌ Glycine betaine [periplasm]
   Genes: KPN_00282 or KPN_02636 or KPN_02430 or KPN_00956 or KPN_01445

118. Glycerol-2-phosphate transport via diffusion (extracellular to periplasm)
   Glycerol 2-phosphate [extracellular space] ⇌ Glycerol 2-phosphate [periplasm]
   Genes: KPN_00282 or KPN_02636 or KPN_02430 or KPN_00956 or KPN_01445

119. Glycerol-3-phosphate transport via diffusion (extracellular to periplasm)
   Glycerol 3-phosphate [extracellular space] ⇌ Glycerol 3-phosphate [periplasm]
   Genes: KPN_00282 or KPN_02636 or KPN_02430 or KPN_00956 or KPN_01445

Subsystem: Transport, Outer Membrane Porin